One subsystem of iMR539_curated (GabYvonDurocher/etcGEMs), a genome-scale metabolic model of an organism or community that the file does not name: 30 reactions and 5 genes.

reaction | equation | compartment | EC | gene rule | PMID
isohexadecanoyl-phosphatidate cytidylyltransferase | 1,2-diisohexadecanoyl-sn-glycerol 3-phosphate + CTP <=> CDP-1,2-diisohexadecanoylglycerol + PPi | cytosol | 2.7.7.41 | MMP1698 | -
isohexadecanoyl-CDPdiacylglycerol-serine O-phosphatidyltransferase | L-Serine + CDP-1,2-diisohexadecanoylglycerol => H+ + CMP + Diisohexadecanoylphosphatidylserine | cytosol | 2.7.8.8 | MMP1171 | -
CDP-diacylglycerol synthetase (n-C18:0) | CTP + 1,2-dioctadecanoyl-sn-glycerol 3-phosphate <=> PPi + CDP-1,2-dioctadecanoylglycerol | cytosol | 2.7.7.41 | MMP1698 | -
Phosphatidylserine syntase (n-C18:0) | L-Serine + CDP-1,2-dioctadecanoylglycerol => H+ + CMP + phosphatidylserine dioctadecanoyl | cytosol | 2.7.8.8 | MMP1171 | -
anteisoheptadecanoyl-phosphatidate cytidylyltransferase | CTP + 1,2-dianteisoheptadecanoyl-sn-glycerol 3-phosphate <=> PPi + CDP-1,2-dianteisoheptadecanoylglycerol | cytosol | 2.7.7.41 | MMP1698 | -
anteisoheptadecanoyl-CDPdiacylglycerol-serine O-phosphatidyltransferase | L-Serine + CDP-1,2-dianteisoheptadecanoylglycerol => H+ + CMP + Dianteisoheptadecanoylphosphatidylserine | cytosol | 2.7.8.8 | MMP1171 | -
CDP-diacylglycerol synthetase (n-C14:1) | CTP + 1,2-ditetradec-7-enoyl-sn-glycerol 3-phosphate <=> PPi + CDP-1,2-ditetradec-7-enoylglycerol | cytosol | 2.7.7.41 | MMP1698 | -
Phosphatidylserine syntase (n-C14:1) | L-Serine + CDP-1,2-ditetradec-7-enoylglycerol => H+ + CMP + phosphatidylserine ditetradec-7-enoyl | cytosol | 2.7.8.8 | MMP1171 | -
CDP-diacylglycerol synthetase (n-C16:0) | CTP + 1,2-dihexadecanoyl-sn-glycerol 3-phosphate <=> PPi + CDP-1,2-dihexadecanoylglycerol | cytosol | 2.7.7.41 | MMP1698 | -
Phosphatidylserine syntase (n-C16:0) | L-Serine + CDP-1,2-dihexadecanoylglycerol => H+ + CMP + phosphatidylserine dihexadecanoyl | cytosol | 2.7.8.8 | MMP1171 | -
CDP-diacylglycerol synthetase (n-C18:1) | CTP + 1,2-dioctadec-11-enoyl-sn-glycerol 3-phosphate <=> PPi + CDP-1,2-dioctadec-11-enoylglycerol | cytosol | 2.7.7.41 | MMP1698 | -
Phosphatidylserine syntase (n-C18:1) | L-Serine + CDP-1,2-dioctadec-11-enoylglycerol => H+ + CMP + phosphatidylserine dioctadec-11-enoyl | cytosol | 2.7.8.8 | MMP1171 | -
Glycerol:NAD+ oxidoreductase | NAD + Glycerol <=> H+ + NADH + D-Glyceraldehyde | cytosol | 1.1.1.1, 1.1.1.2, 1.1.1.21, 1.1.1.72 | MMP0802 | -
isotetradecanoyl-phosphatidate cytidylyltransferase | CTP + 1,2-diisotetradecanoyl-sn-glycerol 3-phosphate <=> PPi + CDP-1,2-diisotetradecanoylglycerol | cytosol | 2.7.7.41 | MMP1698 | -
isotetradecanoyl-CDPdiacylglycerol-serine O-phosphatidyltransferase | L-Serine + CDP-1,2-diisotetradecanoylglycerol => H+ + CMP + Diisotetradecanoylphosphatidylserine | cytosol | 2.7.8.8 | MMP1171 | -
CDP-diacylglycerol synthetase (n-C14:0) | CTP + 1,2-ditetradecanoyl-sn-glycerol 3-phosphate <=> PPi + CDP-1,2-ditetradecanoylglycerol | cytosol | 2.7.7.41 | MMP1698 | -
Phosphatidylserine syntase (n-C14:0) | L-Serine + CDP-1,2-ditetradecanoylglycerol => H+ + CMP + phosphatidylserine ditetradecanoyl | cytosol | 2.7.8.8 | MMP1171 | -
isopentadecanoyl-phosphatidate cytidylyltransferase | CTP + 1,2-diisopentadecanoyl-sn-glycerol 3-phosphate <=> PPi + CDP-1,2-diisopentadecanoylglycerol | cytosol | 2.7.7.41 | MMP1698 | -
isopentadecanoyl-CDPdiacylglycerol-serine O-phosphatidyltransferase | L-Serine + CDP-1,2-diisopentadecanoylglycerol => H+ + CMP + Diisopentadecanoylphosphatidylserine | cytosol | 2.7.8.8 | MMP1171 | -
Ethanol:NAD+ oxidoreductase | NAD + Ethanol <=> H+ + NADH + Acetaldehyde | cytosol | 1.1.1.1, 1.1.1.71 | MMP0802 | -
CDP-diacylglycerol synthetase (n-C12:0) | CTP + 1,2-didodecanoyl-sn-glycerol 3-phosphate <=> PPi + CDP-1,2-didodecanoylglycerol | cytosol | 2.7.7.41 | MMP1698 | -
Phosphatidylserine syntase (n-C12:0) | L-Serine + CDP-1,2-didodecanoylglycerol => H+ + CMP + phosphatidylserine didodecanoyl | cytosol | 2.7.8.8 | MMP1171 | -
anteisopentadecanoyl-phosphatidate cytidylyltransferase | CTP + 1,2-dianteisopentadecanoyl-sn-glycerol 3-phosphate <=> CDP-1,2-dianteisopentadecanoylglycerol + PPi | cytosol | 2.7.7.41 | MMP1698 | -
anteisopentadecanoyl-CDPdiacylglycerol-serine O-phosphatidyltransferase | L-Serine + CDP-1,2-dianteisopentadecanoylglycerol => H+ + Dianteisopentadecanoylphosphatidylserine + CMP | cytosol | 2.7.8.8 | MMP1171 | -
CDP-diacylglycerol synthetase (n-C16:1) | CTP + 1,2-dihexadec-9-enoyl-sn-glycerol 3-phosphate <=> PPi + CDP-1,2-dihexadec-9-enoylglycerol | cytosol | 2.7.7.41 | MMP1698 | -
Phosphatidylserine syntase (n-C16:1) | L-Serine + CDP-1,2-dihexadec-9-enoylglycerol => H+ + CMP + phosphatidylserine dihexadec-9-enoyl | cytosol | 2.7.8.8 | MMP1171 | -
D-Glyceraldehyde-3-phosphate ketol-isomerase | Glyceraldehyde3-phosphate <=> Glycerone-phosphate | cytosol | 5.3.1.1 | MMP0687 | -
isoheptadecanoyl-phosphatidate cytidylyltransferase | CTP + 1,2-diisoheptadecanoyl-sn-glycerol 3-phosphate <=> PPi + CDP-1,2-diisoheptadecanoylglycerol | cytosol | 2.7.7.41 | MMP1698 | -
isoheptadecanoyl-CDPdiacylglycerol-serine O-phosphatidyltransferase | L-Serine + CDP-1,2-diisoheptadecanoylglycerol => H+ + CMP + Diisoheptadecanoylphosphatidylserine | cytosol | 2.7.8.8 | MMP1171 | -
aldehyde dehydrogenase (aminoacetaldehyde, NAD) | H2O + NAD + Aminoacetaldehyde => 2 H+ + NADH + Glycine | cytosol | - | MMP1487 | -

Subsystem: Glycerolipid and Glycerophospholipid Metabolism (Bacteria)